One subsystem of ModelinRefCondition_mgdg180_c (bgoli/cbmpy-dev), a genome-scale metabolic model of an organism or community that the file does not name: 70 reactions.
The model file names no subsystems; reactions are grouped by the subsystem or pathway that their identifiers have in BiGG, VMH, KEGG or MetaCyc, so a group may be only a fragment of its pathway.

reaction | equation | compartment | EC | gene rule | PMID
glutamine-fructose-6-phosphate transaminase | L-Glutamine + D-Fructose 6-phosphate -> L-Glutamate + D-Glucosamine 6-phosphate | cytosol | 2.6.1.16 | - | -
phosphoglucosamine mutase | D-Glucosamine 1-phosphate <-> D-Glucosamine 6-phosphate | cytosol | 5.4.2.10 | - | -
glutamate racemase | D-Glutamate <-> L-Glutamate | cytosol | 5.1.1.3 | - | -
3-oxoacyl-[acyl-carrier-protein] reductase (n-C4_0) | H+ + NADPH + Acetoacetyl-ACP <-> (3R)-3-Hydroxyacyl-[acyl-carrier protein] + NADP+ | cytosol | 1.1.1.100 | - | -
3-hydroxyacyl-[acyl-carrier-protein] dehydratase (n-C4_0) | (3R)-3-Hydroxyacyl-[acyl-carrier protein] -> H2O + But-2-enoyl-[acyl-carrier protein] | cytosol | 4.2.1.58 | - | -
enoyl-[acyl-carrier-protein] reductase (NADPH) (n-C4_0) | H+ + But-2-enoyl-[acyl-carrier protein] + NADPH -> NADP+ + Butyryl-ACP (n-C4_0ACP) | cytosol | 2.3.1.86 | - | -
3-oxoacyl-[acyl-carrier-protein] synthase (n-C6_0) | H+ + Malonyl-[acyl-carrier protein] + Butyryl-ACP (n-C4_0ACP) -> CO2 + 3-Oxohexanoyl-[acyl-carrier protein] + acyl carrier protein | cytosol | 2.3.1.86 | - | -
3-oxoacyl-[acyl-carrier-protein] reductase (n-C6_0) | H+ + NADPH + 3-Oxohexanoyl-[acyl-carrier protein] <-> (R)-3-Hydroxyhexanoyl-[acyl-carrier protein] + NADP+ | cytosol | 1.1.1.100, 2.3.1.-, 2.3.1.85 | - | -
3-hydroxyacyl-[acyl-carrier-protein] dehydratase (n-C6_0) | (R)-3-Hydroxyhexanoyl-[acyl-carrier protein] -> H2O + trans-Hex-2-enoyl-[acyl-carrier protein] | cytosol | 2.3.1.-, 2.3.1.85, 2.3.1.86 | - | -
enoyl-[acyl-carrier-protein] reductase (NADPH) (n-C6_0) | H+ + trans-Hex-2-enoyl-[acyl-carrier protein] + NADPH -> NADP+ + Hexanoyl-ACP (n-C6_0ACP) | cytosol | 2.3.1.86 | - | -
3-oxoacyl-[acyl-carrier-protein] synthase (n-C8_0) | H+ + Malonyl-[acyl-carrier protein] + Hexanoyl-ACP (n-C6_0ACP) -> CO2 + 3-Oxooctanoyl-[acyl-carrier protein] + acyl carrier protein | cytosol | 2.3.1.86 | - | -
3-oxoacyl-[acyl-carrier-protein] reductase (n-C8_0) | H+ + NADPH + 3-Oxooctanoyl-[acyl-carrier protein] <-> (R)-3-Hydroxyoctanoyl-[acyl-carrier protein] + NADP+ | cytosol | 1.1.1.100, 2.3.1.-, 2.3.1.85 | - | -
3-hydroxyacyl-[acyl-carrier-protein] dehydratase (n-C8_0) | (R)-3-Hydroxyoctanoyl-[acyl-carrier protein] -> H2O + trans-Oct-2-enoyl-[acyl-carrier protein] | cytosol | 2.3.1.-, 2.3.1.85, 2.3.1.86 | - | -
enoyl-[acyl-carrier-protein] reductase (NADPH) (n-C8_0) | H+ + trans-Oct-2-enoyl-[acyl-carrier protein] + NADPH -> NADP+ + Octanoyl-ACP (n-C8_0ACP) | cytosol | 2.3.1.86 | - | -
3-oxoacyl-[acyl-carrier-protein] synthase (n-C10_0) | H+ + Malonyl-[acyl-carrier protein] + Octanoyl-ACP (n-C8_0ACP) -> CO2 + 3-Oxodecanoyl-[acyl-carrier protein] + acyl carrier protein | cytosol | 2.3.1.86 | - | -
3-oxoacyl-[acyl-carrier-protein] reductase (n-C10_0) | H+ + 3-Oxodecanoyl-[acyl-carrier protein] + NADPH <-> (R)-3-Hydroxydecanoyl-[acyl-carrier protein] + NADP+ | cytosol | 1.1.1.100, 2.3.1.-, 2.3.1.85 | - | -
3-hydroxyacyl-[acyl-carrier-protein] dehydratase (n-C10_0) | (R)-3-Hydroxydecanoyl-[acyl-carrier protein] -> H2O + trans-Dec-2-enoyl-[acyl-carrier protein] | cytosol | 2.3.1.-, 2.3.1.85, 2.3.1.86 | - | -
enoyl-[acyl-carrier-protein] reductase (NADPH) (n-C10_0) | H+ + trans-Dec-2-enoyl-[acyl-carrier protein] + NADPH -> NADP+ + Decanoyl-ACP (n-C10_0ACP) | cytosol | 2.3.1.86 | - | -
3-oxoacyl-[acyl-carrier-protein] synthase (n-C12_0) | H+ + Malonyl-[acyl-carrier protein] + Decanoyl-ACP (n-C10_0ACP) -> CO2 + 3-Oxododecanoyl-[acyl-carrier protein] + acyl carrier protein | cytosol | 2.3.1.86 | - | -
3-oxoacyl-[acyl-carrier-protein] reductase (n-C12_0) | H+ + NADPH + 3-Oxododecanoyl-[acyl-carrier protein] <-> (R)-3-Hydroxydodecanoyl-[acyl-carrier protein] + NADP+ | cytosol | 1.1.1.100, 2.3.1.-, 2.3.1.85 | - | -
3-hydroxyacyl-[acyl-carrier-protein] dehydratase (n-C12_0) | (R)-3-Hydroxydodecanoyl-[acyl-carrier protein] -> H2O + trans-Dodec-2-enoyl-[acyl-carrier protein] | cytosol | 2.3.1.-, 2.3.1.85, 2.3.1.86 | - | -
enoyl-[acyl-carrier-protein] reductase (NADPH) (n-C12_0) | H+ + trans-Dodec-2-enoyl-[acyl-carrier protein] + NADPH -> NADP+ + Dodecanoyl-ACP (n-C12_0ACP) | cytosol | 2.3.1.86 | - | -
3-oxoacyl-[acyl-carrier-protein] synthase (n-C14_0) | H+ + Malonyl-[acyl-carrier protein] + Dodecanoyl-ACP (n-C12_0ACP) -> CO2 + 3-Oxotetradecanoyl-[acyl-carrier protein] + acyl carrier protein | cytosol | 2.3.1.86 | - | -
3-oxoacyl-[acyl-carrier-protein] reductase (n-C14_0) | H+ + NADPH + 3-Oxotetradecanoyl-[acyl-carrier protein] -> (R)-3-Hydroxytetradecanoyl-[acyl-carrier protein] + NADP+ | cytosol | 1.1.1.100, 2.3.1.-, 2.3.1.85 | - | -
3-hydroxyacyl-[acyl-carrier-protein] dehydratase (n-C14_0) | (R)-3-Hydroxytetradecanoyl-[acyl-carrier protein] -> H2O + trans-Tetradec-2-enoyl-[acyl-carrier protein] | cytosol | 2.3.1.-, 2.3.1.85, 2.3.1.86 | - | -
enoyl-[acyl-carrier-protein] reductase (NADPH) (n-C14_0) | H+ + trans-Tetradec-2-enoyl-[acyl-carrier protein] + NADPH -> NADP+ + Myristoyl-ACP (n-C14_0ACP) | cytosol | 2.3.1.86 | - | -
3-oxoacyl-[acyl-carrier-protein] synthase (n-C16_0) | H+ + Malonyl-[acyl-carrier protein] + Myristoyl-ACP (n-C14_0ACP) -> CO2 + 3-Oxohexadecanoyl-[acyl-carrier protein] + acyl carrier protein | cytosol | 2.3.1.86 | - | -
3-oxoacyl-[acyl-carrier-protein] reductase (n-C16_0) | H+ + NADPH + 3-Oxohexadecanoyl-[acyl-carrier protein] <-> R-3-hydroxypalmitoyl-[acyl-carrier protein] + NADP+ | cytosol | 1.1.1.100, 2.3.1.-, 2.3.1.85 | - | -
3-hydroxyacyl-[acyl-carrier-protein] dehydratase (n-C16_0) | R-3-hydroxypalmitoyl-[acyl-carrier protein] -> H2O + trans-Hexadec-2-enoyl-[acyl-carrier protein] | cytosol | 2.3.1.-, 2.3.1.85, 2.3.1.86 | - | -
enoyl-[acyl-carrier-protein] reductase (NADPH) (n-C16_0) | H+ + trans-Hexadec-2-enoyl-[acyl-carrier protein] + NADPH -> NADP+ + Palmitoyl-ACP (n-C16_0ACP) | cytosol | 1.3.1.10 | - | -
3-oxoacyl-[acyl-carrier-protein] synthase (n-C18_0) | H+ + Malonyl-[acyl-carrier protein] + Palmitoyl-ACP (n-C16_0ACP) -> CO2 + 3-Oxooctadecanoyl-[acyl-carrier protein] + acyl carrier protein | cytosol | 2.3.1.41 | - | -
3-oxoacyl-[acyl-carrier-protein] reductase (n-C18_0) | H+ + NADPH + 3-Oxooctadecanoyl-[acyl-carrier protein] -> (R)-3-Hydroxyoctadecanoyl-[acyl-carrier protein] + NADP+ | cytosol | 1.1.1.100 | - | -
3-hydroxyacyl-[acyl-carrier-protein] dehydratase (n-C18_0) | (R)-3-Hydroxyoctadecanoyl-[acyl-carrier protein] -> H2O + trans-octadec-2-enoyl-[acyl-carrier protein] | cytosol | 2.3.1.-, 4.2.1.-, 4.2.1.61 | - | -
enoyl-[acyl-carrier-protein] reductase (NADPH) (n-C18_0) | H+ + trans-octadec-2-enoyl-[acyl-carrier protein] + NADPH -> NADP+ + Octadecanoyl-ACP (n-C18_0ACP) | cytosol | 1.3.1.10 | - | -
trans-2-decenoyl-ACP isomerase | trans-Dec-2-enoyl-[acyl-carrier protein] <-> cis-dec-3-enoyl-[acyl-carrier protein] (n-C10_1) | cytosol | - | - | -
3-oxoacyl-[acyl-carrier-protein] synthase (n-C12_1) | H+ + Malonyl-[acyl-carrier protein] + cis-dec-3-enoyl-[acyl-carrier protein] (n-C10_1) -> CO2 + 3-oxo-cis-dodec-5-enoyl-[acyl-carrier protein] + acyl carrier protein | cytosol | 2.3.1.41 | - | -
3-oxoacyl-[acyl-carrier-protein] reductase (n-C12_1) | H+ + NADPH + 3-oxo-cis-dodec-5-enoyl-[acyl-carrier protein] -> (R)-3-hydroxy-cis-dodec-5-enoyl-[acyl-carrier protein] + NADP+ | cytosol | 1.1.1.100 | - | -
3-hydroxyacyl-[acyl-carrier-protein] dehydratase (n-C12_1) | (R)-3-hydroxy-cis-dodec-5-enoyl-[acyl-carrier protein] -> H2O + trans-3-cis-5-dodecenoyl-[acyl-carrier protein] | cytosol | 4.2.1.61 | - | -
enoyl-[acyl-carrier-protein] reductase (NADPH) (n-C12_1) | H+ + trans-3-cis-5-dodecenoyl-[acyl-carrier protein] + NADPH -> NADP+ + cis-dodec-5-enoyl-[acyl-carrier protein] (n-C12_1) | cytosol | 1.3.1.10 | - | -
3-oxoacyl-[acyl-carrier-protein] synthase (n-C14_1) | H+ + Malonyl-[acyl-carrier protein] + cis-dodec-5-enoyl-[acyl-carrier protein] (n-C12_1) -> CO2 + 3-oxo-cis-myristol-7-eoyl-[acyl-carrier protein] + acyl carrier protein | cytosol | 2.3.1.41 | - | -
3-oxoacyl-[acyl-carrier-protein] reductase (n-C14_1) | H+ + NADPH + 3-oxo-cis-myristol-7-eoyl-[acyl-carrier protein] -> (R)-3-hydroxy-cis-myristol-7-eoyl-[acyl-carrier protein] + NADP+ | cytosol | 1.1.1.100 | - | -
3-hydroxyacyl-[acyl-carrier-protein] dehydratase (n-C14_1) | (R)-3-hydroxy-cis-myristol-7-eoyl-[acyl-carrier protein] -> H2O + trans-3-cis-7-myristoleoyl-[acyl-carrier protein] | cytosol | 4.2.1.61 | - | -
enoyl-[acyl-carrier-protein] reductase (NADPH) (n-C14_1) | H+ + trans-3-cis-7-myristoleoyl-[acyl-carrier protein] + NADPH -> NADP+ + cis-tetradec-7-enoyl-[acyl-carrier protein] (n-C14_1) | cytosol | 1.3.1.10 | - | -
3-oxoacyl-[acyl-carrier-protein] synthase (n-C16_1) | H+ + Malonyl-[acyl-carrier protein] + cis-tetradec-7-enoyl-[acyl-carrier protein] (n-C14_1) -> CO2 + 3-oxo-cis-palm-9-eoyl-[acyl-carrier protein] + acyl carrier protein | cytosol | 2.3.1.41 | - | -
3-oxoacyl-[acyl-carrier-protein] reductase (n-C16_1) | H+ + NADPH + 3-oxo-cis-palm-9-eoyl-[acyl-carrier protein] -> (R)-3-hydroxy-cis-palm-9-eoyl-[acyl-carrier protein] + NADP+ | cytosol | 1.1.1.100 | - | -
3-hydroxyacyl-[acyl-carrier-protein] dehydratase (n-C16_1) | (R)-3-hydroxy-cis-palm-9-eoyl-[acyl-carrier protein] -> H2O + trans-3-cis-9-palmitoleoyl-[acyl-carrier protein] | cytosol | 4.2.1.61 | - | -
enoyl-[acyl-carrier-protein] reductase (NADPH) (n-C16_1) | H+ + trans-3-cis-9-palmitoleoyl-[acyl-carrier protein] + NADPH -> NADP+ + cis-hexadec-9-enoyl-[acyl-carrier protein] (n-C16_1) | cytosol | 1.3.1.10 | - | -
3-oxoacyl-[acyl-carrier-protein] synthase (n-C18_1) | H+ + Malonyl-[acyl-carrier protein] + cis-hexadec-9-enoyl-[acyl-carrier protein] (n-C16_1) -> CO2 + 3-oxo-cis-vacc-11-enoyl-[acyl-carrier protein] + acyl carrier protein | cytosol | 2.3.1.179 | - | -
3-oxoacyl-[acyl-carrier-protein] reductase (n-C18_1) | H+ + NADPH + 3-oxo-cis-vacc-11-enoyl-[acyl-carrier protein] -> (R)-3-hydroxy-cis-vacc-11-enoyl-[acyl-carrier protein] + NADP+ | cytosol | 1.1.1.100 | - | -
3-hydroxyacyl-[acyl-carrier-protein] dehydratase (n-C18_1) | (R)-3-hydroxy-cis-vacc-11-enoyl-[acyl-carrier protein] -> H2O + trans-3-cis-11-vacceoyl-[acyl-carrier protein] | cytosol | 4.2.1.61 | - | -
enoyl-[acyl-carrier-protein] reductase (NADPH) (n-C18_1) | H+ + trans-3-cis-11-vacceoyl-[acyl-carrier protein] + NADPH -> NADP+ + cis-octadec-11-enoyl-[acyl-carrier protein] (n-C18_1) | cytosol | 1.3.1.10 | - | -
D-alanine-D-alanine ligase (reversible) | ATP + 2 D-Alanine <-> ADP + H+ + Phosphate + D-Alanyl-D-alanine | cytosol | 6.3.2.4 | - | -
UDP-N-acetylmuramoyl-L-alanyl-D-glutamyl-meso-2,6-diaminopimeloyl-D-alanyl-D-alanine synthetase | ATP + D-Alanyl-D-alanine + UDP-N-acetylmuramoyl-L-alanyl-D-gamma-glutamyl-meso-2,6-diaminopimelate -> ADP + H+ + Phosphate + UDP-N-acetylmuramoyl-L-alanyl-D-glutamyl-meso-2,6-diaminopimeloyl-D-alanyl-D-alanine | cytosol | 6.3.2.10 | - | -
phospho-N-acetylmuramoyl-pentapeptide-transferase (meso-2,6-diaminopimelate) | Undecaprenyl phosphate + UDP-N-acetylmuramoyl-L-alanyl-D-glutamyl-meso-2,6-diaminopimeloyl-D-alanyl-D-alanine -> UMP + Undecaprenyl-diphospho-N-acetylmuramoyl-L-alanyl-D-glutamyl-meso-2,6-diaminopimeloyl-D-alanyl-D-alanine | cytosol | 2.7.8.13 | - | -
UDP-N-acetylglucosamine-N-acetylmuramyl-(pentapeptide)pyrophosphoryl-undecaprenol N-acetylglucosamine transferase | Undecaprenyl-diphospho-N-acetylmuramoyl-L-alanyl-D-glutamyl-meso-2,6-diaminopimeloyl-D-alanyl-D-alanine + UDP-N-acetyl-D-glucosamine -> H+ + UDP + Undecaprenyl-diphospho-N-acetylmuramoyl-(N-acetylglucosamine)-L-ala-D-glu-meso-2,6-diaminopimeloyl-D-ala-D-ala | cytosol | 2.4.1.227 | - | -
mannose-1-phosphate guanylyltransferase(GDP) | H+ + GDP + D-Mannose 1-phosphate -> Phosphate + GDP-D-mannose | cytosol | 2.7.7.22 | - | -
GDP-D-mannose dehydratase | GDP-D-mannose -> H2O + GDP-4-dehydro-6-deoxy-D-mannose | cytosol | 4.2.1.47 | - | -
undecaprenyl-diphosphatase | H2O + Undecaprenyl diphosphate -> H+ + Phosphate + Undecaprenyl phosphate | cytosol | - | - | -
glucose-1-phosphate thymidylyltransferase | H+ + dTTP + D-Glucose 1-phosphate -> Diphosphate + dTDPglucose | cytosol | 2.7.7.24 | - | -
dTDPglucose 4,6-dehydratase | dTDPglucose -> H2O + dTDP-4-dehydro-6-deoxy-D-glucose | cytosol | 4.2.1.46 | - | -
dTDP-4-dehydrorhamnose 3,5-epimerase | dTDP-4-dehydro-6-deoxy-D-glucose -> dTDP-4-dehydro-6-deoxy-L-mannose | cytosol | 5.1.3.13 | - | -
dTDP-4-dehydrorhamnose reductase | H+ + NADPH + dTDP-4-dehydro-6-deoxy-L-mannose -> NADP+ + dTDP-L-rhamnose | cytosol | 1.1.1.133 | - | -
myo-inositol 1-phosphatase | H2O + 1D-myo-Inositol 1-phosphate -> Phosphate + myo-Inositol | cytosol | 3.1.3.25 | - | -
glucosamine-1-phosphate N-acetyltransferase | Acetyl-CoA + D-Glucosamine 1-phosphate -> H+ + CoA + N-Acetyl-D-glucosamine 1-phosphate | cytosol | 2.3.1.157, 2.3.1.4 | - | -
UDP-N-acetylglucosamine diphosphorylase | H+ + UTP + N-Acetyl-D-glucosamine 1-phosphate -> Diphosphate + UDP-N-acetyl-D-glucosamine | cytosol | 2.7.7.23 | - | -
UDP-N-acetylglucosamine 1-carboxyvinyltransferase | Phosphoenolpyruvate + UDP-N-acetyl-D-glucosamine -> Phosphate + UDP-N-acetyl-3-O-(1-carboxyvinyl)-D-glucosamine | cytosol | 2.5.1.7 | - | -
UDP-N-acetylenolpyruvoylglucosamine reductase | H+ + NADPH + UDP-N-acetyl-3-O-(1-carboxyvinyl)-D-glucosamine -> NADP+ + UDP-N-acetylmuramate | cytosol | 1.3.1.98 | - | -
UDP-N-acetylmuramoyl-L-alanine synthetase | ATP + L-Alanine + UDP-N-acetylmuramate -> ADP + H+ + Phosphate + UDP-N-acetylmuramoyl-L-alanine | cytosol | 6.3.2.8 | - | -
UDP-N-acetylmuramoyl-L-alanyl-D-glutamate synthetase | ATP + D-Glutamate + UDP-N-acetylmuramoyl-L-alanine -> ADP + H+ + Phosphate + UDP-N-acetylmuramoyl-L-alanyl-D-glutamate | cytosol | 6.3.2.9 | - | -
UDP-N-acetylmuramoyl-L-alanyl-D-glutamyl-meso-2,6-diaminopimelate synthetase | ATP + meso-2,6-Diaminoheptanedioate + UDP-N-acetylmuramoyl-L-alanyl-D-glutamate -> ADP + H+ + Phosphate + UDP-N-acetylmuramoyl-L-alanyl-D-gamma-glutamyl-meso-2,6-diaminopimelate | cytosol | 6.3.2.13 | - | -

Subsystem: Cell Envelope Biosynthesis